m9-EX_fru_e:10.0-deletion_crpContext_Model (extrevaro/e-merlin): genome-scale metabolic model of Escherichia coli str. K-12 substr. MG1655
File m9-EX_fru_e:10.0-deletion_crpContext_Model.xml in the GitHub repository extrevaro/e-merlin.

The model has 1557 reactions, 1805 metabolites and 1050 genes. Metabolites by compartment: cytosol 1039, periplasm 442, extracellular space 324.
The model file names no subsystems; reactions are grouped by the subsystem or pathway that their identifiers have in BiGG, VMH, KEGG or MetaCyc, so a group may be only a fragment of its pathway.

Subsystems (reactions, genes):
- Transport, Outer Membrane Porin: 270, 7
- Cofactor and Prosthetic Group Biosynthesis: 185, 169
- Transport, Inner Membrane: 156, 138
- Glycerophospholipid metabolism: 142, 20
- Alternate Carbon Metabolism: 120, 117
- Nucleotide Salvage Pathway: 92, 53
- Cell Envelope Biosynthesis: 75, 44
- Inorganic Ion Transport and Metabolism: 49, 52
- Lipopolysaccharide Biosynthesis / Recycling: 45, 45
- Membrane Lipid Metabolism: 39, 15
- Oxidative Phosphorylation: 39, 91
- Arginine and proline metabolism: 33, 36
- Murein Recycling: 29, 21
- Exchange and demand reactions: 23, 0
- Purine and Pyrimidine Biosynthesis: 22, 20
- Glycolysis / Gluconeogenesis: 20, 31
- Tyrosine, Tryptophan, and Phenylalanine Metabolism: 19, 23
- Threonine and Lysine Metabolism: 17, 18
- Valine, leucine, and isoleucine metabolism: 15, 15
- Cysteine Metabolism: 13, 25
- tRNA charging: 12, 11
- Pentose phosphate pathway: 12, 15
- Murein Biosynthesis: 12, 10
- Methionine Metabolism: 10, 13
- Pyruvate metabolism: 9, 38
- Nitrogen metabolism: 9, 13
- Transport, Outer Membrane: 9, 11
- Citric Acid Cycle: 9, 12
- Histidine metabolism: 9, 8
- Glycine and Serine Metabolism: 9, 12
- Alanine and Aspartate Metabolism: 7, 10
- Folate Metabolism: 6, 5
- Glutamate metabolism: 6, 11
- Anaplerotic Reactions: 6, 8
- Intracellular demand: 4, 0
- Methylglyoxal Metabolism: 4, 5
- Reactions with no subsystem: 4, 9
- Glyoxylate Metabolism: 4, 4
- Biomass and maintenance functions: 3, 2
- Benzoate degradation: 1, 1
- Alternate Carbon: 1, 1
- ROS Detoxification: 1, 2
- Glycine, serine and threonine metabolism: 1, 1
- Alternate Carbon and Nitrogen source, Amines and Polyamines Metabolism: 1, 1
- Other Amino Acid Metabolism: 1, 1
- Butanoate metabolism: 1, 2
- Glutathione metabolism: 1, 1
- Selenoamino acid metabolism: 1, 1
- Cofactor and Prosthetic Group Metabolism: 1, 4

Biomass reaction E. coli biomass objective function (iJO1366) - WT - with 53.95 GAM estimate: 0.000223 10-Formyltetrahydrofolate [cytosol] + 0.000223 2-Demethylmenaquinol 8 [cytosol] + 2.5e-05 [2Fe-2S] iron-sulfur cluster [cytosol] + 0.000248 [4Fe-4S] iron-sulfur cluster [cytosol] + 0.000223 5-Methyltetrahydrofolate [cytosol] + 0.000279 Acetyl-CoA [cytosol] + 0.000223 Adenosylcobalamin [cytosol] + 0.499149 L-Alanine [cytosol] + 0.000223 S-Adenosyl-L-methionine [cytosol] + 0.28742 L-Arginine [cytosol] + 0.234232 L-Asparagine [cytosol] + 0.234232 L-Aspartate [cytosol] + 54.12 ATP C10H12N5O13P3 [cytosol] + 0.000116 Bis-molybdopterin guanine dinucleotide [cytosol] + 2e-06 Biotin [cytosol] + 0.004952 Calcium [cytosol] + 0.000223 Chorismate [cytosol] + 0.004952 Chloride [cytosol] + 0.002944 Cardiolipin (tetrahexadecanoyl, n-C16:0) [periplasm] + 0.00229 Cardiolipin (tetrahexadec-9-enoyl, n-C16:1) [periplasm] + 0.00118 Cardiolipin (tetraoctadec-11-enoyl, n-C18:1) [periplasm] + 0.000168 Coenzyme A [cytosol] + 2.4e-05 Co2+ [cytosol] + 0.008151 Core oligosaccharide lipid A [extracellular space] + 0.129799 CTP C9H12N3O14P3 [cytosol] + 0.000674 Copper [cytosol] + 0.088988 L-Cysteine [cytosol] + 0.024805 DATP C10H12N5O12P3 [cytosol] + 0.025612 DCTP C9H12N3O13P3 [cytosol] + 0.025612 DGTP C10H12N5O13P3 [cytosol] + 0.024805 DTTP C10H13N2O14P3 [cytosol] + 0.000223 Enterochelin [cytosol] + 0.000223 Flavin adenine dinucleotide oxidized [cytosol] + 0.006388 Fe2+ [cytosol] + 0.007428 Iron (Fe3+) [cytosol] + 0.255712 L-Glutamine [cytosol] + 0.255712 L-Glutamate [cytosol] + 0.595297 Glycine [cytosol] + 0.154187 Glycogen C6H10O5 [cytosol] + 0.000223 Reduced glutathione [cytosol] + 0.209121 GTP C10H12N5O14P3 [cytosol] + 48.7529 H2O [cytosol] + 0.000223 Heme O C49H56FeN4O5 [cytosol] + 0.092056 L-Histidine [cytosol] + 0.282306 L-Isoleucine [cytosol] + 0.18569 Potassium [cytosol] + 0.437778 L-Leucine [cytosol] + 3e-06 Lipoate (protein bound) [cytosol] + 0.333448 L-Lysine [cytosol] + 3.1e-05 Malonyl CoA C24H33N7O19P3S [cytosol] + 0.149336 L-Methionine [cytosol] + 0.008253 Magnesium [cytosol] + 0.000223 5,10-Methylenetetrahydrofolate [cytosol] + 0.000658 Manganese [cytosol] + 7e-06 Molybdate [cytosol] + 7e-06 Molybdopterin cytosine dinucleotide [cytosol] + 7e-06 Molybdopterin guanine dinucleotide [cytosol] + 0.000223 Menaquinol 8 [cytosol] + 0.001345 Two linked disacharide tripeptide murein units (uncrosslinked, middle of chain) [periplasm] + 0.000605 Two disacharide linked murein units, tripeptide crosslinked tetrapeptide (A2pm->D-ala) (middle of chain) [periplasm] + 0.005381 Two linked disacharide tetrapeptide murein units (uncrosslinked, middle of chain) [periplasm] + 0.005448 Two disacharide linked murein units, tetrapeptide corsslinked tetrapeptide (A2pm->D-ala) (middle of chain) [periplasm] + 0.000673 Three disacharide linked murein units (tetrapeptide crosslinked tetrapeptide (A2pm->D-ala) & tetrapeptide corsslinked tetrapeptide (A2pm->D-ala)) (middle of chain) [periplasm] + 0.001787 Nicotinamide adenine dinucleotide [cytosol] + 4.5e-05 Nicotinamide adenine dinucleotide - reduced [cytosol] + 0.000112 Nicotinamide adenine dinucleotide phosphate [cytosol] + 0.000335 Nicotinamide adenine dinucleotide phosphate - reduced [cytosol] + 0.012379 Ammonium [cytosol] + 0.000307 Nickel [cytosol] + 0.012366 Phosphatidylethanolamine (dihexadecanoyl, n-C16:0) [cytosol] + 0.031798 Phosphatidylethanolamine (dihexadecanoyl, n-C16:0) [periplasm] + 0.009618 Phosphatidylethanolamine (dihexadec-9enoyl, n-C16:1) [cytosol] + 0.024732 Phosphatidylethanolamine (dihexadec-9enoyl, n-C16:1) [periplasm] + 0.004957 Phosphatidylethanolamine (dioctadec-11-enoyl, n-C18:1) [cytosol] + 0.012747 Phosphatidylethanolamine (dioctadec-11-enoyl, n-C18:1) [periplasm] + 0.005707 Phosphatidylglycerol (dihexadecanoyl, n-C16:0) [cytosol] + 0.004892 Phosphatidylglycerol (dihexadecanoyl, n-C16:0) [periplasm] + 0.004439 Phosphatidylglycerol (dihexadec-9-enoyl, n-C16:1) [cytosol] + 0.003805 Phosphatidylglycerol (dihexadec-9-enoyl, n-C16:1) [periplasm] + 0.002288 Phosphatidylglycerol (dioctadec-11-enoyl, n-C18:1) [cytosol] + 0.001961 Phosphatidylglycerol (dioctadec-11-enoyl, n-C18:1) [periplasm] + 0.180021 L-Phenylalanine [cytosol] + 0.000223 Protoheme C34H30FeN4O4 [cytosol] + 0.214798 L-Proline [cytosol] + 0.03327 Putrescine [cytosol] + 0.000223 Pyridoxal 5'-phosphate [cytosol] + 0.000223 Ubiquinol-8 [cytosol] + 0.000223 Riboflavin C17H20N4O6 [cytosol] + 0.209684 L-Serine [cytosol] + 0.000223 Siroheme C42H36FeN4O16 [cytosol] + 0.004126 Sulfate [cytosol] + 0.006744 Spermidine [cytosol] + 9.8e-05 Succinyl-CoA [cytosol] + 0.000223 5,6,7,8-Tetrahydrofolate [cytosol] + 0.000223 Thiamine diphosphate [cytosol] + 0.246506 L-Threonine [cytosol] + 0.055234 L-Tryptophan [cytosol] + 0.133993 L-Tyrosine [cytosol] + 5.5e-05 Undecaprenyl diphosphate [cytosol] + 0.140101 UTP C9H11N2O15P3 [cytosol] + 0.411184 L-Valine [cytosol] + 0.000324 Zinc [cytosol] => 53.95 ADP C10H12N5O10P2 [cytosol] + 53.95 H+ [cytosol] + 53.9459 Phosphate [cytosol] + 0.749831 Diphosphate [cytosol]